filtered-Reactions.tbl (DriesClose/Validation-PaRMMoSaHN): L-lysine biosynthesis VI
Organism: an organism or community that the file does not name
6 reactions and 9 genes.

- Phosphate + NADP + L-Aspartate4-semialdehyde ⇌ H+ + NADPH + 4-Phospho-L-aspartate in the cytosol. L-Aspartate-4-semialdehyde:NADP+ oxidoreductase (phosphorylating) (EC 1.2.1.11), encoded by EGBHEG_00225 or EGBHEG_25425.
- Pyruvate + L-Aspartate4-semialdehyde → H2O + H+ + (2S,4S)-4-Hydroxy-2,3,4,5-tetrahydrodipicolinate in the cytosol. L-Aspartate-4-semialdehyde hydro-lyase (adding pyruvate and cyclizing) (EC 4.3.3.7, 4.2.1.52), encoded by EGBHEG_00220 or EGBHEG_06380 or EGBHEG_07210.
- H+ + NADH + (2S,4S)-4-Hydroxy-2,3,4,5-tetrahydrodipicolinate → H2O + NAD + tetrahydrodipicolinate in the cytosol. 2,3,4,5-Tetrahydrodipicolinate:NAD+ oxidoreductase (EC 1.17.1.8, 1.3.1.26), encoded by EGBHEG_00215.
- H+ + NADPH + (2S,4S)-4-Hydroxy-2,3,4,5-tetrahydrodipicolinate → H2O + NADP + tetrahydrodipicolinate in the cytosol. 2,3,4,5-Tetrahydrodipicolinate:NADP+ oxidoreductase (EC 1.17.1.8, 1.3.1.26), encoded by EGBHEG_00215.
- LL-2,6-Diaminopimelate ⇌ meso-2,6-Diaminopimelate in the cytosol. LL-2,6-Diaminoheptanedioate 2-epimerase (EC 5.1.1.7), encoded by EGBHEG_21925 or EGBHEG_23000.
- H+ + meso-2,6-Diaminopimelate → CO2 + L-Lysine in the cytosol. meso-2,6-diaminoheptanedioate carboxy-lyase (L-lysine-forming) (EC 4.1.1.20), encoded by EGBHEG_07155.

Genes: EGBHEG_07155, EGBHEG_00225, EGBHEG_25425, EGBHEG_00220, EGBHEG_06380, EGBHEG_07210, EGBHEG_21925, EGBHEG_23000, EGBHEG_00215